Oxford Tomato Core Model (nadinetoepfer/mmon-gcm): -phosphate biosynthesis I
Organism: an organism or community that the file does not name
4 reactions.

reaction | equation | compartment | EC | gene rule | PMID
SAICARSYN-RXN:Phosphoribosylaminoimidazole-succinocarboxamide synthetase | 0.88 PHOSPHORIBOSYL-CARBOXY-AMINOIMIDAZOLE + L-ASPARTATE + 0.1 aATP + 0.9 ATP + 0.12 aPHOSPHORIBOSYL-CARBOXY-AMINOIMIDAZOLE → 1.02 H+ + P-RIBOSYL-4-SUCCCARB-AMINOIMIDAZOLE + Pi + 0.8 ADP + 0.2 aADP | plastid | 6.3.2.6 | - | -
AICARSYN-RXN:Adenylosuccinate lyase | P-RIBOSYL-4-SUCCCARB-AMINOIMIDAZOLE → Fumarate + AICAR | plastid | 4.3.2.2 | - | -
AICARTRANSFORM-RXN:Phosphoribosylaminoimidazolecarboxamide formyltransferase | AICAR + 10-FORMYL-THF → PHOSPHORIBOSYL-FORMAMIDO-CARBOXAMIDE + Tetrahydrofolate | plastid | 2.1.2.3 | - | -
IMPCYCLOHYDROLASE-RXN:NIL | PHOSPHORIBOSYL-FORMAMIDO-CARBOXAMIDE → H2O + IMP | plastid | 3.5.4.10 | - | -